Cardiolipin Biosynthesis CL(18:1(9Z)/18:4(6Z,9Z,12Z,15Z)/20:3(11Z,14Z,17Z)/20:3(11Z,14Z,17Z)) (SMP0215065)

Organism: Homo sapiens
Category: Metabolic

Description:
Cardiolipin (CL) is an important component of the inner mitochondrial membrane where it constitutes about 20% of the total lipid composition. It is essential for the optimal function of numerous enzymes that are involved in mitochondrial energy metabolism (Wikipedia). Cardiolipin biosynthesis occurs mainly in the mitochondria, but there also exists an alternative synthesis route for CDP-diacylglycerol that takes place in the endoplasmic reticulum. This second route may supplement this pathway. All membrane-localized enzymes are coloured dark green in the image. First, dihydroxyacetone phosphate (or glycerone phosphate) from glycolysis is used by the cytosolic enzyme glycerol-3-phosphate dehydrogenase [NAD(+)] to synthesize sn-glycerol 3-phosphate. Second, the mitochondrial outer membrane enzyme glycerol-3-phosphate acyltransferase esterifies an acyl-group to the sn-1 position of sn-glycerol 3-phosphate to form 1-acyl-sn-glycerol 3-phosphate (lysophosphatidic acid or LPA). Third, the enzyme 1-acyl-sn-glycerol-3-phosphate acyltransferase converts LPA into phosphatidic acid (PA or 1,2-diacyl-sn-glycerol 3-phosphate) by esterifying an acyl-group to the sn-2 position of the glycerol backbone. PA is then transferred to the inner mitochondrial membrane to continue cardiolipin synthesis. Fourth, magnesium-dependent phosphatidate cytidylyltransferase catalyzes the conversion of PA into CDP-diacylglycerol. Fifth, CDP-diacylglycerol--glycerol-3-phosphate 3-phosphatidyltransferase synthesizes phosphatidylglycerophosphate (PGP). Sixth, phosphatidylglycerophosphatase and protein-tyrosine phosphatase dephosphorylates PGP to form phosphatidylglycerol (PG). Last, cardiolipin synthase catalyzes the synthesis of cardiolipin by transferring a phosphatidyl group from a second CDP-diacylglycerol to PG. It requires a divalent metal cation cofactor.

Reactions among these elements:
1. Dihydroxyacetone phosphate + NADH => Glycerol 3-phosphate + NAD; enzyme: Glycerol-3-phosphate dehydrogenase [NAD(+)], cytoplasmic (GPD1)
2. Oleoyl-CoA + Glycerol 3-phosphate => Coenzyme A + LysoPA(18:1(9Z)/0:0); enzyme: Glycerol-3-phosphate acyltransferase (GPAM), glycerol-3-phosphate acyltransferase
3. LysoPA(18:1(9Z)/0:0) + Stearidonoyl-CoA => Coenzyme A + PA(18:1(9Z)/18:4(6Z,9Z,12Z,15Z)); enzyme: 1-Acyl-sn-glycerol-3-phosphate acyltransferase epsilon

Proteins:
Glycerol-3-phosphate dehydrogenase [NAD(+)], cytoplasmic (GPD1, P21695); 1-Acyl-sn-glycerol-3-phosphate acyltransferase epsilon (AGPAT5, Q9NUQ2); Phosphatidate cytidylyltransferase 2 (CDS2, O95674); CDP-diacylglycerol--glycerol-3-phosphate 3-phosphatidyltransferase, mitochondrial (PGS1, Q32NB8); Phosphatidylglycerophosphatase and protein-tyrosine phosphatase 1 (PTPMT1, Q8WUK0); Cardiolipin synthase (CRLS1, Q9UJA2); Glycerol-3-phosphate acyltransferase

Genes in the diagram:
GPAM

Metabolites:
Coenzyme A; Cytidine monophosphate; Cytidine triphosphate; Dihydroxyacetone phosphate; Glycerol 3-phosphate; Hydrogen Ion; LysoPA(18:1(9Z)/0:0); NAD; NADH; Oleoyl-CoA; PA(18:1(9Z)/18:4(6Z,9Z,12Z,15Z)); PG(16:0/16:0); Phosphate; Pyrophosphate; Stearidonoyl-CoA; Water

References:
PMID 16678169, PMID 21173190, PMID 22409430, PMID 18238778, PMID 24549054, PMID 7772607, PMID 14702039, PMID 17974005